Cardiolipin Biosynthesis CL(20:4(5Z,8Z,11Z,14Z)/18:2(9Z,12Z)/16:1(9Z)/18:4(6Z,9Z,12Z,15Z)) (SMP0324872)

Organism: Mus musculus
Category: Metabolite Pathway / Metabolic

Reactions among these elements
1. Dihydroxyacetone phosphate + NADH => Glycerol 3-phosphate + NAD; catalyst: Glycerol-3-phosphate dehydrogenase [NAD(+)], cytoplasmic (Gpd1)
2. Arachidonyl-CoA + Glycerol 3-phosphate => Coenzyme A + LysoPA(20:4(5Z,8Z,11Z,14Z)/0:0); catalyst: Glycerol-3-phosphate acyltransferase (Gpam)
3. LysoPA(20:4(5Z,8Z,11Z,14Z)/0:0) + Linoleoyl-CoA => PA(20:4(5Z,8Z,11Z,14Z)/18:2(9Z,12Z)) + Coenzyme A; catalyst: 1-Acyl-sn-glycerol-3-phosphate acyltransferase epsilon (Agpat5)
4. Cytidine triphosphate + PA(20:4(5Z,8Z,11Z,14Z)/18:2(9Z,12Z)) => Pyrophosphate + CDP-DG(20:4(5Z,8Z,11Z,14Z)/18:2(9Z,12Z)); catalyst: Phosphatidate cytidylyltransferase 2 (Cds2)
5. CDP-DG(20:4(5Z,8Z,11Z,14Z)/18:2(9Z,12Z)) + Glycerol 3-phosphate => PGP(20:4(5Z,8Z,11Z,14Z)/18:2(9Z,12Z)) + Cytidine monophosphate; catalyst: CDP-diacylglycerol--glycerol-3-phosphate 3-phosphatidyltransferase, mitochondrial (Pgs1)

Proteins
Glycerol-3-phosphate dehydrogenase [NAD(+)], cytoplasmic (Gpd1, P13707); Glycerol-3-phosphate dehydrogenase [NAD(+)], cytoplasmic (Gpd1, Q5DTS5); 1-Acyl-sn-glycerol-3-phosphate acyltransferase epsilon (Agpat5, Q9D1E8); 1-acyl-sn-glycerol-3-phosphate acyltransferase epsilon (Agpat5, Q8CGN6); Phosphatidate cytidylyltransferase 2 (Cds2, Q99L43); Phosphatidate cytidylyltransferase 2 (Cds2, Q6NSU1); CDP-diacylglycerol--glycerol-3-phosphate 3-phosphatidyltransferase, mitochondrial (Pgs1, Q8BHF7); CDP-diacylglycerol--glycerol-3-phosphate 3-phosphatidyltransferase, mitochondrial (Pgs1, Q8R4R7); Phosphatidylglycerophosphatase and protein-tyrosine phosphatase 1 (Ptpmt1, Q66GT5); Phosphatidylglycerophosphatase and protein-tyrosine phosphatase 1 (Ptpmt1, Q9D622); Glycerol-3-phosphate acyltransferase; Cardiolipin synthase

Genes in the diagram
Gpam, Crls1

Metabolites
Arachidonyl-CoA; CDP-DG(20:4(5Z,8Z,11Z,14Z)/18:2(9Z,12Z)); Coenzyme A; Cytidine monophosphate; Cytidine triphosphate; Dihydroxyacetone phosphate; Glycerol 3-phosphate; Hydrogen Ion; Linoleoyl-CoA; LysoPA(20:4(5Z,8Z,11Z,14Z)/0:0); NAD; NADH; PA(20:4(5Z,8Z,11Z,14Z)/18:2(9Z,12Z)); PG(16:0/16:0); PGP(20:4(5Z,8Z,11Z,14Z)/18:2(9Z,12Z)); Phosphate; Pyrophosphate; Water

Summary
Cardiolipin (CL) is an important component of the inner mitochondrial membrane where it constitutes about 20% of the total lipid composition. It is essential for the optimal function of numerous enzymes that are involved in mitochondrial energy metabolism (Wikipedia). Cardiolipin biosynthesis occurs mainly in the mitochondria, but there also exists an alternative synthesis route for CDP-diacylglycerol that takes place in the endoplasmic reticulum. This second route may supplement this pathway. All membrane-localized enzymes are coloured dark green in the image. First, dihydroxyacetone phosphate (or glycerone phosphate) from glycolysis is used by the cytosolic enzyme glycerol-3-phosphate dehydrogenase [NAD(+)] to synthesize sn-glycerol 3-phosphate. Second, the mitochondrial outer membrane enzyme glycerol-3-phosphate acyltransferase esterifies an acyl-group to the sn-1 position of sn-glycerol 3-phosphate to form 1-acyl-sn-glycerol 3-phosphate (lysophosphatidic acid or LPA). Third, the enzyme 1-acyl-sn-glycerol-3-phosphate acyltransferase converts LPA into phosphatidic acid (PA or 1,2-diacyl-sn-glycerol 3-phosphate) by esterifying an acyl-group to the sn-2 position of the glycerol backbone. PA is then transferred to the inner mitochondrial membrane to continue cardiolipin synthesis. Fourth, magnesium-dependent phosphatidate cytidylyltransferase catalyzes the conversion of PA into CDP-diacylglycerol. Fifth, CDP-diacylglycerol--glycerol-3-phosphate 3-phosphatidyltransferase synthesizes phosphatidylglycerophosphate (PGP). Sixth, phosphatidylglycerophosphatase and protein-tyrosine phosphatase dephosphorylates PGP to form phosphatidylglycerol (PG). Last, cardiolipin synthase catalyzes the synthesis of cardiolipin by transferring a phosphatidyl group from a second CDP-diacylglycerol to PG. It requires a divalent metal cation cofactor.

References
PMID 3027100, PMID 3755721, PMID 3015943, PMID 1721057, PMID 16682971, PMID 16141072